Exchange and demand reactions in an organism or community that the file does not name
Subsystem of bin19.fa_assembly.RAST.mdl (vicru93/Community-scale-metabolic-modelling-in-AD), a genome-scale metabolic model of an organism or community that the file does not name. It holds 101 reactions.

Boundary reactions, extracellular space, both ways: H2S; Zn2+; Spermidine; Molybdate; Mn2+; Hg2+; Gly-Tyr; Enterobactin; D-Alanine; Gly-Gln; Ethanol; Ca2+; H+; Thiamin; Tetrathionate; Sulfate; ala-L-glu-L; Chorismate; H2; ala-L-Thr-L; Gly-Leu; CoA; L-Serine; Acetate; Putrescine; Amylotriose; H2S2O3; Pyruvate; S-Adenosyl-L-methionine; Mg; Ala-Gln; Sulfite; Ala-Ala; 2-Demethylmenaquinol 8; Cys-Gly; Ni2+; CO2; Propionate; Maltohexaose; Ala-His; D-Lactate; Gly-Met; BIOT; Gly-Phe; L-Tyrosine; 4-Hydroxybenzoate; Vitamin B12; Na+; Acetaldehyde; Oxalate; Ala-Leu; (CH3)3NO; L-Tryptophan; Cbl; Phosphate; Cd2+; L-Isoleucine; (CH3)3N; GSH; Methanol; L-Leucine; Calomide; Riboflavin; NADP; met-L-ala-L; 2-Demethylmenaquinone 8; Cu2+; D-Serine; Melibiose; AMP; NO; Folate; gly-asp-L; Cl-; L-Valine; gly-pro-L; NH3; Maltose; Arsenite; K+; chromate; Gly-Cys; Co2+; BDOH; Formate; (R)-1,2-Propanediol; H2O; Pb; O2; ala-L-asp-L; L-Proline; Fe2+; gly-glu-L; L-alanylglycine; gly-asn-L; Uracil; Fe-enterochlin; fe3; Citrate; Glycine.
Boundary reactions, cytosol, leaves the system: Biomass.